AGORA2 Ruminococcus bromii L2 63: Aminosugar metabolism
Organism: Ruminococcus bromii L2 63
8 reactions and 10 genes.

1. Hexosaminidase, EC 3.2.1.52
   N,N-diacetylchitobiose + H2O ⇌ 2 N-acetyl-D-glucosamine  (cytosol)
   Genes: 657321.5.peg.848

2. CDPglucose 4,6-hydro-lyase, EC 4.2.1.45
   CDPglucose → CDP-4-dehydro-6-deoxy-D-glucose + H2O  (cytosol)
   Genes: 657321.5.peg.1673

3. Glutamine-Fructose-6-Phosphate Transaminase, EC 2.6.1.16
   D-Fructose 6-phosphate + L-glutamine → D-Glucosamine 6-phosphate + L-glutamate  (cytosol)
   Genes: 657321.5.1392.peg

4. UDP-N-Acetylglucosamine Diphosphorylase, EC 2.7.7.23
   N-Acetyl-D-glucosamine 1-phosphate + H+ + UTP → Diphosphate + UDP-N-acetyl-alpha-D-glucosamine(2-)  (cytosol)
   Genes: 657321.5.1319_5.peg or 657321.5.998_4_5.peg

5. UDP-N-acetylglucosamine 2-epimerase, EC 5.1.3.14
   UDP-N-acetyl-alpha-D-glucosamine(2-) ⇌ UDP-N-acetyl-D-mannosamine  (cytosol)

6. beta-1,4-N-acetylmannosaminyltransferase, EC 2.4.1.187
   UDP-N-acetyl-D-mannosamine + Undecaprenyl diphospho N-acetyl-glucosamine ⇌ N-Acetyl-beta-D-mannosaminyl-1,4-N-acetyl-D- glucosaminyldiphosphoundecaprenol + H+ + UDP  (cytosol)

7. UDP-N-Acetylglucosamine 4-Epimerase, EC 5.1.3.7
   UDP-N-acetyl-alpha-D-glucosamine(2-) ⇌ UDP-N-acetyl-D-galactosamine(2-)  (cytosol)
   Genes: 657321.5.peg.1672 or 657321.5.peg.1997 or 657321.5.peg.576

8. UDP-N-acetylglucosamine 1-carboxyvinyltransferase (EC 2.5.1.7)
   Phosphoenolpyruvate + UDP-N-acetyl-alpha-D-glucosamine(2-) ⇌ phosphate + UDP-N-acetyl-3-O-(1-carboxyvinyl)-D-glucosamine  (cytosol)
   Genes: 657321.5.peg.1947 or 657321.5.peg.2022